Histidine Metabolism in an organism or community that the file does not name
Subsystem of S3_Dataset (fcentler/microbialSim), a genome-scale metabolic model of an organism or community that the file does not name. It holds 12 reactions and 13 genes.

reaction | equation | compartment | EC | gene rule | PMID
ATPPRT: ATP phosphoribosyltransferase | H+ + Diphosphate + 1-(5-Phosphoribosyl)-ATP <=> ATP + 5-Phospho-alpha-D-ribose 1-diphosphate | cytoplasm | 2.4.2.17 | Mhun_922 | -
PRPPS: phosphoribosylpyrophosphate synthetase | ATP + alpha-D-Ribose 5-phosphate <=> AMP + H+ + 5-Phospho-alpha-D-ribose 1-diphosphate | cytoplasm | 2.7.6.1 | Mhun_975 | -
HISTP: histidinol-phosphatase | H2O + L-Histidinol phosphate <=> L-Histidinol + Phosphate | cytoplasm | 3.1.3.15 | Mhun_92 | -
HISTD: histidinol dehydrogenase | H2O + L-Histidinol + 2 Nicotinamide adenine dinucleotide <=> 3 H+ + L-Histidine + 2 Nicotinamide adenine dinucleotide - reduced | cytoplasm | 1.1.1.23 | Mhun_2531 | -
HISTRS: Histidyl-tRNA synthetase | ATP + L-Histidine + tRNA(His) <=> AMP + H+ + L-Histidyl-tRNA(His) + Diphosphate | cytoplasm | 6.1.1.21 | Mhun_2918 | -
HSTPT: histidinol-phosphate transaminase | 2-Oxoglutarate + L-Histidinol phosphate <=> L-Glutamate + 3-(Imidazol-4-yl)-2-oxopropyl phosphate | cytoplasm | 2.6.1.9 | Mhun_2525 | -
IG3PS: Imidazole-glycerol-3-phosphate synthase | L-Glutamine + 5-[(5-phospho-1-deoxyribulos-1-ylamino)methylideneamino]-1-(5-phosphoribosyl)imidazole-4-carboxamide <=> 5-Amino-1-(5-Phospho-D-ribosyl)imidazole-4-carboxamide + D-erythro-1-(Imidazol-4-yl)glycerol 3-phosphate + L-Glutamate + H+ | cytoplasm | 2.4.2.-, 4.1.3.- | Mhun_957 and Mhun_2577 | -
IGPDH: imidazoleglycerol-phosphate dehydratase | D-erythro-1-(Imidazol-4-yl)glycerol 3-phosphate => H2O + 3-(Imidazol-4-yl)-2-oxopropyl phosphate | cytoplasm | 4.2.1.19 | Mhun_92 | -
PRATPP: phosphoribosyl-ATP pyrophosphatase | H2O + 1-(5-Phosphoribosyl)-ATP <=> 2 H+ + Diphosphate + 1-(5-Phosphoribosyl)-AMP | cytoplasm | 3.6.1.31 | Mhun_79 | -
PRAMPC: phosphoribosyl-AMP cyclohydrolase | H2O + 1-(5-Phosphoribosyl)-AMP <=> 1-(5-Phosphoribosyl)-5-[(5-phosphoribosylamino)methylideneamino]imidazole-4-carboxamide | cytoplasm | 3.5.4.19 | Mhun_251 | -
PRMICII: 1-(5-phosphoribosyl)-5-[(5-phosphoribosylamino)methylideneamino)imidazole-4-carboxamide isomerase (irreversible) | 1-(5-Phosphoribosyl)-5-[(5-phosphoribosylamino)methylideneamino]imidazole-4-carboxamide <=> 5-[(5-phospho-1-deoxyribulos-1-ylamino)methylideneamino]-1-(5-phosphoribosyl)imidazole-4-carboxamide | cytoplasm | 5.3.1.16 | Mhun_921 or Mhun_263 | -
RPI: ribose-5-phosphate isomerase | alpha-D-Ribose 5-phosphate <=> D-Ribulose 5-phosphate | cytoplasm | 5.3.1.6 | Mhun_569 | -

Genes: Mhun_922, Mhun_2531, Mhun_92, Mhun_2918, Mhun_2525, Mhun_957, Mhun_2577, Mhun_251, Mhun_79, Mhun_921, Mhun_263, Mhun_975, Mhun_569